One subsystem of Salmonella_SEED_model (Waschina/gapseqEval), a genome-scale metabolic model of an organism or community that the file does not name: 10 reactions and 12 genes.
The model file names no subsystems; reactions are grouped by the subsystem or pathway that their identifiers have in BiGG, VMH, KEGG or MetaCyc, so a group may be only a fragment of its pathway.

reaction | equation | compartment | EC | gene rule | PMID
Serine-phosphoethanolamine ethanolaminephosphohydrolase | H2O + Serine phosphoethanolamine <=> L-Serine + H+ + Phosphoethanolamine | cytosol_0 | 3.1.4.13 | 6666666.524383.peg.3121 | -
CTP:ethanolamine-phosphate cytidylyltransferase | CTP + Phosphoethanolamine <=> PPi + CDPethanolamine | cytosol_0 | 2.7.7.14 | 6666666.524383.peg.660 | -
sn-Glycero-3-phosphocholine glycerophosphohydrolase | H2O + Glycerophosphocholine => H+ + Glycerol-3-phosphate + Choline | cytosol_0 | 3.1.4.2, 3.1.4.46 | 6666666.524383.peg.3538 | -
sn-Glycerol-3-phosphate:NADP+ 2-oxidoreductase | NADP + Glycerol-3-phosphate <=> NADPH + H+ + Glycerone-phosphate | cytosol_0 | 1.1.1.94 | 6666666.524383.peg.3716 or 6666666.524383.peg.3716 | -
sn-Glycerol-3-phosphate:NAD+ 2-oxidoreductase | NAD + Glycerol-3-phosphate <=> NADH + H+ + Glycerone-phosphate | cytosol_0 | 1.1.1.8, 1.1.1.94 | 6666666.524383.peg.3716 or 6666666.524383.peg.3716 | -
Acyl-CoA:glycerone-phosphate O-acyltransferase | Glycerone-phosphate + Acyl-CoA <=> CoA + Acylglycerone phosphate | cytosol_0 | 2.3.1.42 | 6666666.524383.peg.4108 | -
sn-Glycerol-3-phosphate:(acceptor) 2-oxidoreductase | FAD + H+ + Glycerol-3-phosphate <=> Glycerone-phosphate + FADH2 | cytosol_0 | 1.1.5.3, 1.1.99.5 | 6666666.524383.peg.2318 or 6666666.524383.peg.3514 or 6666666.524383.peg.2317 | -
Phosphatidylcholine:sterol O-acyltransferase | Sterol + Lecithin <=> 2-Lysolecithin + Steryl ester | cytosol_0 | 2.3.1.43 | 6666666.524383.peg.788 | -
sn-Glycero-3-phosphoethanolamine glycerophosphohydrolase | H2O + Glycerophosphoethanolamine => H+ + Glycerol-3-phosphate + Aminoethanol | cytosol_0 | 3.1.4.2, 3.1.4.46 | 6666666.524383.peg.3538 | -
ethanolamine ammonia lyase acetaldehyde forming | Aminoethanol => NH3 + Acetaldehyde | cytosol_0 | 4.3.1.7 | 6666666.524383.peg.2521 or 6666666.524383.peg.2520 or 6666666.524383.peg.1153 | -

Subsystem: Glycerophospholipid metabolism